One subsystem of SRR9220652.asm1 (Gibbons-Lab/2021_microbiome_course_data), a genome-scale metabolic model of an organism or community that the file does not name: 8 reactions and 1 gene.
The model file names no subsystems; reactions are grouped by the subsystem or pathway that their identifiers have in BiGG, VMH, KEGG or MetaCyc, so a group may be only a fragment of its pathway.

- H2O + NADH → (R)-NADHX in the cytosol. NADH hydratase, encoded by k141_89_13 (can also be spontaneous).
- Adenosine 5'-(3-{5-[(2S)-5-carbamoyl-2-hydroxy-3,4-dihydropyridin-1-yl]-5-deoxy-?-D-ribofuranosyl} dihydrogen diphosphate) ⇌ (R)-NADHX in the cytosol. NADHX epimerase, no gene assigned.
- H2O + NADH → Adenosine 5'-(3-{5-[(2S)-5-carbamoyl-2-hydroxy-3,4-dihydropyridin-1-yl]-5-deoxy-?-D-ribofuranosyl} dihydrogen diphosphate) in the cytosol. NADH hydratase, encoded by k141_89_13 (can also be spontaneous).
- ADP + Adenosine 5'-(3-{5-[(2S)-5-carbamoyl-2-hydroxy-3,4-dihydropyridin-1-yl]-5-deoxy-?-D-ribofuranosyl} dihydrogen diphosphate) → AMP + H+ + NADH + Phosphate in the cytosol. NADHX dehydratase, no gene assigned.
- H2O + NADPH → (R)-NADPHX in the cytosol. NADPH hydratase, encoded by k141_89_13 (can also be spontaneous).
- (R)-NADPHX ⇌ (S)-NADPHX in the cytosol. NADPHX epimerase, no gene assigned.
- ADP + (S)-NADPHX → AMP + H+ + NADPH + Phosphate in the cytosol. NADPHX dehydratase, no gene assigned.
- H2O + NADPH → (S)-NADPHX in the cytosol. NADPH hydratase, encoded by k141_89_13 (can also be spontaneous).

Subsystem: Metabolite Repair